Murein Recycling in an organism or community that the file does not name
Subsystem of JB_bin_2_pep (JianfengLiu1/Biohydrogen_GEMs_iMeta), a genome-scale metabolic model of an organism or community that the file does not name. It holds 15 reactions and 2 genes.
The model file names no subsystems; reactions are grouped by the subsystem or pathway that their identifiers have in BiGG, VMH, KEGG or MetaCyc, so a group may be only a fragment of its pathway.

1. Tetrapeptide (LalaDgluMdapDala) transport via ABC system (periplasm)
   L-alanine-D-glutamate-meso-2,6-diaminoheptanedioate-D-alanine [periplasm] + ATP [cytosol] + H2O [cytosol] → L-alanine-D-glutamate-meso-2,6-diaminoheptanedioate-D-alanine [cytosol] + ADP [cytosol] + H+ [cytosol] + Phosphate [cytosol]

2. Tetrapeptide L,D-carboxypeptidase
   L-alanine-D-glutamate-meso-2,6-diaminoheptanedioate-D-alanine + H2O → L-alanine-D-glutamate-meso-2,6-diaminoheptanedioate + D-Alanine  (cytosol)
   Genes: JB_bin_2_GM000020

3. UDP-N-acetylmuramate:L-alanyl-gamma-D-glutamyl-meso-diaminopimelate ligase
   L-alanine-D-glutamate-meso-2,6-diaminoheptanedioate + ATP + UDP-N-acetylmuramate → ADP + H+ + Phosphate + UDP-N-acetylmuramoyl-L-alanyl-D-gamma-glutamyl-meso-2,6-diaminopimelate  (cytosol)

4. D-alanine-D-alanine dipeptidase, EC 3.4.13.22
   D-Alanyl-D-alanine + H2O → 2 D-Alanine  (cytosol)
   Genes: JB_bin_2_GM000194

5. Murein D,D-endopeptidase (murein4px4p) (periplasm)
   H2O + Two disacharide linked murein units, tetrapeptide corsslinked tetrapeptide (A2pm->D-ala) (middle of chain) → Two linked disacharide tetrapeptide murein units (uncrosslinked, middle of chain)  (periplasm)

6. Murein lytic transglycosylase (murein4p4p) (periplasm)
   Two linked disacharide tetrapeptide murein units (uncrosslinked, middle of chain) → 2 N-Acetyl-D-glucosamine(anhydrous)N-Acetylmuramyl-tetrapeptide  (periplasm)

7. GlcNAc-anhMurNAc tetrapeptide transport in via proton symport (periplasm)
   N-Acetyl-D-glucosamine(anhydrous)N-Acetylmuramyl-tetrapeptide [periplasm] + H+ [periplasm] → N-Acetyl-D-glucosamine(anhydrous)N-Acetylmuramyl-tetrapeptide [cytosol] + H+ [cytosol]

8. N-Acetyl-D-glucosamine(anhydrous)N-Acetylmuramyl-tetrapeptide L,D-carboxypeptidase
   N-Acetyl-D-glucosamine(anhydrous)N-Acetylmuramyl-tetrapeptide + H2O → D-Alanine + N-Acetyl-D-glucosamine(anhydrous)N-Acetylmuramyl-tripeptide  (cytosol)
   Genes: JB_bin_2_GM000020

9. N-Acetyl-D-glucosamine(anhydrous)N-Acetylmuramyl-tripeptide amidase
   N-Acetyl-D-glucosamine(anhydrous)N-Acetylmuramyl-tripeptide + H2O → L-alanine-D-glutamate-meso-2,6-diaminoheptanedioate + N-Acetyl-D-glucosamine(anhydrous)N-Acetylmuramic acid  (cytosol)

10. N-Acetyl-D-glucosamine(anhydrous)N-Acetylmuramyl beta -1,4-N-acetylglucosaminidase
   N-Acetyl-D-glucosamine(anhydrous)N-Acetylmuramic acid + H2O → N-Acetyl-D-glucosamine + 1,6-anhydrous-N-Acetylmuramate  (cytosol)

11. N-acetylglucosamine kinase, EC 2.7.1.59
   N-Acetyl-D-glucosamine + ATP → N-Acetyl-D-glucosamine 6-phosphate + ADP + H+  (cytosol)

12. 1,6-anhydrous-N-Acetylmuramate kinase
   1,6-anhydrous-N-Acetylmuramate + ATP + H2O → N-acetylmuramate 6-phosphate + ADP + H+  (cytosol)

13. N-Acetyl-D-glucosamine(anhydrous)N-Acetylmuramyl-tetrapeptide beta -1,4-N-acetylglucosaminidase
   N-Acetyl-D-glucosamine(anhydrous)N-Acetylmuramyl-tetrapeptide + H2O → N-Acetyl-D-glucosamine + 1,6-anhydrous-N-Acetylmuramyl-tetrapeptide  (cytosol)

14. Anhydrous-N-Acetylmuramyl-tetrapeptide L,D-carboxypeptidase
   1,6-anhydrous-N-Acetylmuramyl-tetrapeptide + H2O → D-Alanine + 1,6-anhydrous-N-Acetylmuramyl-tripeptide  (cytosol)
   Genes: JB_bin_2_GM000020

15. Anhydrous-N-Acetylmuramyl-tripeptide amidase
   1,6-anhydrous-N-Acetylmuramyl-tripeptide + H2O → L-alanine-D-glutamate-meso-2,6-diaminoheptanedioate + 1,6-anhydrous-N-Acetylmuramate  (cytosol)